One subsystem of Leptolyngbya_sp.O-77 (paromita98/RECONSTRUCTION-OF-GENOME-SCALE-METABOLIC-MODEL), a genome-scale metabolic model of an organism or community that the file does not name: 3 reactions and 6 genes.

reaction | equation | compartment | EC | gene rule | PMID
dTTP:alpha-D-glucose-1-phosphate thymidylyltransferase | Glucose-1-phosphate + TTP ⇌ PPi + dTDPglucose | cytosol | 2.7.7.24 | NZ_AP017367_1_1483647_1484717 or NZ_AP017367_1_4778615_4779688 | -
dTDPglucose 4,6-hydro-lyase | dTDPglucose → H2O + dTDP-4-oxo-6-deoxy-D-glucose | cytosol | 4.2.1.46 | NZ_AP017367_1_1484869_1485894 or NZ_AP017367_1_4779820_4780836 | -
dTDP-4-dehydro-6-deoxy-D-glucose 3,5-epimerase | dTDP-4-oxo-6-deoxy-D-glucose ⇌ dTDP-4-oxo-L-rhamnose | cytosol | 5.1.3.13 | NZ_AP017367_1_1482147_1482686 or NZ_AP017367_1_4777112_4777651 | -

Subsystem: dTDP-4-O-demethyl-beta-L-noviose biosynthesis